Pathway: Pyrimidine metabolism - Rhodococcus sp. PD04
KEGG pathway rhpd00240
Organism: Rhodococcus sp. PD04 (Prokaryotes > Bacteria > Actinomycetota > Rhodococcus)
Derived from the reference map by orthology, which does not show that the pathway is active here.
Only part of this genome's gene assignments is listed here.
Class: Metabolism > Nucleotide metabolism

Pyrimidine deoxyribonucleotide biosynthesis, UDP => dTTP (module M00938, complete in this genome):
Step 1: UDP => dUDP. dUDP + Thioredoxin disulfide + H2O <=> Thioredoxin + UDP (R02018, EC 1.17.4.1). Catalysed by ribonucleoside-diphosphate reductase alpha chain: nrdE (U9J23_15690), U9J23_19020; ribonucleoside-diphosphate reductase beta chain: U9J23_00120, nrdF (U9J23_15685).
Step 2: dUDP <=> dUTP. ATP + dUDP <=> ADP + dUTP (R02331, EC 2.7.4.6). Catalysed by nucleoside-diphosphate kinase: ndk (U9J23_09305).
Step 3: dUTP => dUMP. dUTP + H2O <=> dUMP + Diphosphate (R02100, EC 3.6.1.23). Catalysed by dUTP diphosphatase: dut (U9J23_10345).
Step 4: dUMP => dTMP. dUMP + 5,10-Methylenetetrahydrofolate <=> Dihydrofolate + dTMP (R02101, EC 2.1.1.45). Catalysed by thymidylate synthase: U9J23_04975. Alternatively: 5,10-Methylenetetrahydrofolate + dUMP + NADPH + H+ <=> Tetrahydrofolate + dTMP + NADP+ (R06613, EC 2.1.1.148). Catalysed by thymidylate synthase (FAD): thyX (U9J23_09955).
Step 5: dTMP => dTDP. ATP + dTMP <=> ADP + dTDP (R02094, EC 2.7.4.9). Catalysed by dTMP kinase: U9J23_16310.
Step 6: dTDP <=> dTTP. ATP + dTDP <=> ADP + dTTP (R02093, EC 2.7.4.6). Catalysed by nucleoside-diphosphate kinase: ndk.

Pyrimidine ribonucleotide biosynthesis, UMP => UDP/UTP,CDP/CTP (module M00052, complete in this genome):
Step 1: UMP <=> UDP. ATP + UMP <=> ADP + UDP (R00158, EC 2.7.4.22). Catalysed by uridylate kinase: pyrH (U9J23_09640).
Step 2: UDP <=> UTP. ATP + UDP <=> ADP + UTP (R00156, EC 2.7.4.6). Catalysed by nucleoside-diphosphate kinase: ndk.
Step 3: UTP => CTP. ATP + UTP + Ammonia <=> ADP + Orthophosphate + CTP (R00571, EC 6.3.4.2). Catalysed by CTP synthase: U9J23_13385. Alternatively: ATP + UTP + L-Glutamine + H2O <=> ADP + Orthophosphate + CTP + L-Glutamate (R00573, EC 6.3.4.2). Catalysed by CTP synthase: U9J23_13385.
Step 4: CTP <=> CDP. ATP + CDP <=> ADP + CTP (R00570, EC 2.7.4.6). Catalysed by nucleoside-diphosphate kinase: ndk.

Deoxyribonucleotide biosynthesis, ADP/GDP/CDP/UDP => dATP/dGTP/dCTP/dUTP (module M00053, complete in this genome):
Step 1: ADP => dADP. dADP + Thioredoxin disulfide + H2O <=> Thioredoxin + ADP (R02017, EC 1.17.4.1). Catalysed by ribonucleoside-diphosphate reductase alpha chain: nrdE, U9J23_19020; ribonucleoside-diphosphate reductase beta chain: U9J23_00120, nrdF.
Step 2: dADP => dATP. ATP + dADP <=> ADP + dATP (R01137, EC 2.7.4.6). Catalysed by nucleoside-diphosphate kinase: ndk.
Step 3: New starting compound: GDP => dGDP. dGDP + Thioredoxin disulfide + H2O <=> GDP + Thioredoxin (R02019, EC 1.17.4.1). Catalysed by ribonucleoside-diphosphate reductase alpha chain: nrdE, U9J23_19020; ribonucleoside-diphosphate reductase beta chain: U9J23_00120, nrdF.
Step 4: dGDP => dGTP. ATP + dGDP <=> ADP + dGTP (R01857, EC 2.7.4.6). Catalysed by nucleoside-diphosphate kinase: ndk.
Step 5: New starting compound: CDP => dCDP. dCDP + Thioredoxin disulfide + H2O <=> Thioredoxin + CDP (R02024, EC 1.17.4.1). Catalysed by ribonucleoside-diphosphate reductase alpha chain: nrdE, U9J23_19020; ribonucleoside-diphosphate reductase beta chain: U9J23_00120, nrdF.
Step 6: dCDP <=> dCTP. ATP + dCDP <=> ADP + dCTP (R02326, EC 2.7.4.6). Catalysed by nucleoside-diphosphate kinase: ndk.
Step 7: New starting compound: UDP => dUDP. Reaction R02018 (nrdE, U9J23_19020, U9J23_00120, nrdF), as in step 1 of module M00938.
Step 8: dUDP <=> dUTP. Reaction R02331 (ndk), as in step 2 of module M00938.

De novo pyrimidine biosynthesis, glutamine (+ PRPP) => UMP (module M00051, partly present):
Step 1: L-Glutamine => Carbamoyl phosphate. 2 ATP + L-Glutamine + HCO3- + H2O <=> 2 ADP + Orthophosphate + L-Glutamate + Carbamoyl phosphate (R00575, EC 6.3.5.5). Catalysed by carbamoyl-phosphate synthase large subunit: carB (U9J23_10895); carbamoyl-phosphate synthase small subunit: carA (U9J23_10890).
Step 2: Carbamoyl phosphate => N-Carbamoyl-L-aspartate. Carbamoyl phosphate + L-Aspartate <=> Orthophosphate + N-Carbamoyl-L-aspartate (R01397, EC 2.1.3.2). Catalysed by aspartate carbamoyltransferase catalytic subunit: U9J23_10875.
Step 3: N-Carbamoyl-L-aspartate <=> (S)-Dihydroorotate. (S)-Dihydroorotate + H2O <=> N-Carbamoyl-L-aspartate (R01993, EC 3.5.2.3). Catalysed by dihydroorotase: U9J23_10880.
Step 4: (S)-Dihydroorotate <=> Orotate. (S)-Dihydroorotate + Quinone <=> Orotate + Hydroquinone (R01868, EC 1.3.5.2). Catalysed by dihydroorotate dehydrogenase: U9J23_11580.
Step 5: Orotate + 5-Phospho-alpha-D-ribose 1-diphosphate <=> Orotidine 5'-phosphate. Orotidine 5'-phosphate + Diphosphate <=> Orotate + 5-Phospho-alpha-D-ribose 1-diphosphate (R01870, EC 2.4.2.10). Catalysed by orotate phosphoribosyltransferase: pyrE (U9J23_19345).
Step 6: Orotidine 5'-phosphate => UMP. Orotidine 5'-phosphate <=> UMP + CO2 (R00965, EC 4.1.1.23). Catalysed by orotidine-5'-phosphate decarboxylase: pyrF (U9J23_10900).

Further reactions:
* 3-Ureidopropionate => beta-Alanine. 3-Ureidopropionate + H2O <=> beta-Alanine + CO2 + Ammonia (R00905, EC 3.5.1.6). Catalysed by beta-ureidopropionase / N-carbamoyl-L-amino-acid hydrolase: U9J23_09225.
* (R)-3-Ureidoisobutyrate => (R)-3-Amino-2-methylpropanoate. (R)-3-Ureidoisobutyrate + H2O <=> (R)-3-Amino-2-methylpropanoate + CO2 + Ammonia (R04666, EC 3.5.1.6). Catalysed by beta-ureidopropionase / N-carbamoyl-L-amino-acid hydrolase: U9J23_09225.
* Uracil => (Z)-3-Ureidoacrylate peracid. Uracil + Reduced FMN + Oxygen <=> (Z)-3-Ureidoacrylate peracid + FMN (R09936, EC 1.14.99.46). Catalysed by pyrimidine oxygenase: rutA (U9J23_07665), rutA (U9J23_07735), U9J23_25080.
* (Z)-3-Ureidoacrylate peracid => (Z)-3-Peroxyaminoacrylate. (Z)-3-Ureidoacrylate peracid + H2O <=> (Z)-3-Peroxyaminoacrylate + Carbamate (R09947, EC 3.5.1.110). Catalysed by ureidoacrylate peracid hydrolase: U9J23_15085.
* Uracil => UMP. UMP + Diphosphate <=> Uracil + 5-Phospho-alpha-D-ribose 1-diphosphate (R00966, EC 2.4.2.9). Catalysed by uracil phosphoribosyltransferase: upp (U9J23_16670); pyrimidine operon attenuation protein / uracil phosphoribosyltransferase: pyrR (U9J23_10870).
* UMP => Uridine. UMP + H2O <=> Uridine + Orthophosphate (R00963, EC 3.1.3.5). Catalysed by 5'-nucleotidase: U9J23_01315, U9J23_12315; 5'-nucleotidase: U9J23_12435; 5'/3'-nucleotidase: U9J23_18355.
* Uracil <=> Pseudouridine 5'-phosphate. Uracil + D-Ribose 5-phosphate <=> Pseudouridine 5'-phosphate + H2O (R01055, EC 4.2.1.70). Catalysed by pseudouridylate synthase: U9J23_08000.
* Uridine <=> Uracil. Uridine + Orthophosphate <=> Uracil + alpha-D-Ribose 1-phosphate (R01876, EC 2.4.2.2). Catalysed by purine/pyrimidine-nucleoside phosphorylase: U9J23_12210.
* dUMP => dUDP. ATP + dUMP <=> ADP + dUDP (R02098, EC 2.7.4.9). Catalysed by dTMP kinase: U9J23_16310.
* dUMP => Deoxyuridine. dUMP + H2O <=> Deoxyuridine + Orthophosphate (R02102, EC 3.1.3.5). Catalysed by 5'-nucleotidase: U9J23_01315, U9J23_12315; 5'-nucleotidase: U9J23_12435; 5'/3'-nucleotidase: U9J23_18355.
* Deoxyuridine <=> Uracil. Deoxyuridine + Orthophosphate <=> Uracil + 2-Deoxy-D-ribose 1-phosphate (R02484, EC 2.4.2.4). Catalysed by thymidine phosphorylase: U9J23_16705.
* dTMP => Thymidine. dTMP + H2O <=> Thymidine + Orthophosphate (R01569, EC 3.1.3.5). Catalysed by 5'-nucleotidase: U9J23_01315, U9J23_12315; 5'-nucleotidase: U9J23_12435; 5'/3'-nucleotidase: U9J23_18355.
* Thymidine <=> Thymine + 2-Deoxy-D-ribose 1-phosphate. Thymidine + Orthophosphate <=> Thymine + 2-Deoxy-D-ribose 1-phosphate (R01570, EC 2.4.2.2, 2.4.2.4). Catalysed by thymidine phosphorylase: U9J23_16705; purine/pyrimidine-nucleoside phosphorylase: U9J23_12210.
* dTTP => dTMP. dTTP + H2O <=> dTMP + Diphosphate (R11323, EC 3.6.1.9). Catalysed by nucleoside triphosphate diphosphatase: U9J23_05550.
* Ureidoacrylate => Aminoacrylate + Carbamate. Ureidoacrylate + H2O <=> Aminoacrylate + Carbamate (R09980, EC 3.5.1.110). Catalysed by ureidoacrylate peracid hydrolase: U9J23_15085.
* UTP => UMP. UTP + H2O <=> UMP + Diphosphate (R00662, EC 3.6.1.9). Catalysed by nucleoside triphosphate diphosphatase: U9J23_05550.
* CTP => CMP. CTP + H2O <=> CMP + Diphosphate (R00515, EC 3.6.1.9). Catalysed by nucleoside triphosphate diphosphatase: U9J23_05550.
* Cytosine => Uracil. Cytosine + H2O <=> Uracil + Ammonia (R00974, EC 3.5.4.1). Catalysed by cytosine/creatinine deaminase: U9J23_25050.
* Cytosine <=> Cytidine. Cytidine + Orthophosphate <=> Cytosine + alpha-D-Ribose 1-phosphate (R02296, EC 2.4.2.2). Catalysed by purine/pyrimidine-nucleoside phosphorylase: U9J23_12210.
* CMP => Cytidine. CMP + H2O <=> Cytidine + Orthophosphate (R00511, EC 3.1.3.5). Catalysed by 5'-nucleotidase: U9J23_01315, U9J23_12315; 5'-nucleotidase: U9J23_12435; 5'/3'-nucleotidase: U9J23_18355.
* CMP <=> CDP. ATP + CMP <=> ADP + CDP (R00512, EC 2.7.4.25). Catalysed by CMP/dCMP kinase: cmk (U9J23_13350).
* dCMP => Deoxycytidine. dCMP + H2O <=> Deoxycytidine + Orthophosphate (R01664, EC 3.1.3.5). Catalysed by 5'-nucleotidase: U9J23_01315, U9J23_12315; 5'-nucleotidase: U9J23_12435; 5'/3'-nucleotidase: U9J23_18355.
* dCMP <=> dCDP. ATP + dCMP <=> ADP + dCDP (R01665, EC 2.7.4.25). Catalysed by CMP/dCMP kinase: cmk.
* 2'-Deoxy-5-hydroxymethylcytidine-5'-diphosphate => 2'-Deoxy-5-hydroxymethylcytidine-5'-triphosphate. 2'-Deoxy-5-hydroxymethylcytidine-5'-diphosphate + ATP <=> 2'-Deoxy-5-hydroxymethylcytidine-5'-triphosphate + ADP (R00139, EC 2.7.4.6). Catalysed by nucleoside-diphosphate kinase: ndk.
* Deoxycytidine => Deoxyuridine. Deoxycytidine + H2O <=> Deoxyuridine + Ammonia (R02485, EC 3.5.4.5). Catalysed by cytidine deaminase: U9J23_16710.
* dCTP => dUTP. dCTP + H2O <=> dUTP + Ammonia (R02325, EC 3.5.4.13). Catalysed by dCTP deaminase: dcd (U9J23_20340).
* Cytidine => Uridine. Cytidine + H2O <=> Uridine + Ammonia (R01878, EC 3.5.4.5). Catalysed by cytidine deaminase: U9J23_16710.
* 5-Methylcytosine => Thymine. 5-Methylcytosine + H2O <=> Thymine + Ammonia (R01411, EC 3.5.4.1). Catalysed by cytosine/creatinine deaminase: U9J23_25050.
* 3'-UMP => Uridine. 3'-UMP + H2O <=> Uridine + Orthophosphate (R01877, EC 3.1.3.6). Catalysed by 5'/3'-nucleotidase: U9J23_18355.
* 3'-CMP => Cytidine. 3'-CMP + H2O <=> Cytidine + Orthophosphate (R02370, EC 3.1.3.6). Catalysed by 5'/3'-nucleotidase: U9J23_18355.

Modules complete in this genome:
* Pyrimidine ribonucleotide biosynthesis, UMP => UDP/UTP,CDP/CTP (M00052)
* Deoxyribonucleotide biosynthesis, ADP/GDP/CDP/UDP => dATP/dGTP/dCTP/dUTP (M00053)
* Pyrimidine deoxyribonucleotide biosynthesis, UDP => dTTP (M00938)
